A KEGG organism pathway
Organism: Desulfovibrio sp. 86 (Prokaryotes > Bacteria > Thermodesulfobacteriota > Desulfovibrio)
The steps and any description are KEGG's general ones. This genome's genes are matched to them by orthology.
Only part of this genome's gene assignments is listed here.

Reactions
L-Tyrosine <=> 3-(4-Hydroxyphenyl)pyruvate. L-Tyrosine + 2-Oxoglutarate <=> 3-(4-Hydroxyphenyl)pyruvate + L-Glutamate (R00734, EC 2.6.1.1, 2.6.1.9). Catalysed by aspartate aminotransferase: aspC (DESU86_1404); histidinol-phosphate aminotransferase: hisC (DESU86_2500).
Succinate semialdehyde => Succinate. Succinate semialdehyde + NAD+ + H2O <=> Succinate + NADH + H+ (R00713, EC 1.2.1.16). Catalysed by succinate-semialdehyde dehydrogenase / glutarate-semialdehyde dehydrogenase: gabD (DESU86_0920), gabD (DESU86_3068).
Succinate semialdehyde => Succinate. Succinate semialdehyde + NADP+ + H2O <=> Succinate + NADPH + H+ (R00714, EC 1.2.1.16, 1.2.1.79). Catalysed by succinate-semialdehyde dehydrogenase / glutarate-semialdehyde dehydrogenase: gabD.

This pathway is Tyrosine metabolism - Desulfovibrio sp. 86.
KEGG pathway delf00350
Class: Metabolism > Amino acid metabolism
